One subsystem of GCF_900176115_Pa (hariszaf/metabolic_toy_model), a genome-scale metabolic model of an organism or community that the file does not name: 5 reactions.
The model file names no subsystems; reactions are grouped by the subsystem or pathway that their identifiers have in BiGG, VMH, KEGG or MetaCyc, so a group may be only a fragment of its pathway.

reaction | equation | compartment | EC | gene rule | PMID
Benzylsuccinate synthase | Fumarate + Toluene ⇌ Benzylsuccinate | cytosol | 4.1.99.11 | - | -
Benzylsuccinate CoA-transferase | Benzylsuccinate + Succinyl-CoA ⇌ Benzylsuccinyl-CoA + Succinate | cytosol | 2.8.3.15 | - | -
Benzylsuccinyl-CoA dehydrogenase | Benzylsuccinyl-CoA + FAD ⇌ FADH2 + E-Phenylitaconyl-CoA | cytosol | - | - | -
Phenylitaconyl-CoA hydratase | H2O + E-Phenylitaconyl-CoA ⇌ (Hydroxymethylphenyl)succinyl-CoA | cytosol | 4.2.1.- | - | -
2-[hydroxy(phenyl)methyl]-succinyl-CoA dehydrogenase | (Hydroxymethylphenyl)succinyl-CoA + NAD+ ⇌ H+ + NADH + O-Succinylbenzoyl-CoA | cytosol | - | - | -

Subsystem: Aromatic Compound degradation